Pathway: Sulfur cycle - Thermaerobacter sp. PB12/4term
KEGG pathway thep01320
Organism: Thermaerobacter sp. PB12/4term (Prokaryotes > Bacteria > Clostridia > Thermaerobacter)
Projected from a reference pathway through KEGG orthologs, so not all of it need apply to this organism.
Class: Pathway map

Sulfur is one of the six most common chemical elements CHNOPS that constitute living organisms. This map shows a biogeochemical cycle of sulfur compounds and how different microorganisms are responsible for chemical transformations under different environments including atmospheric, hydrospheric and lithospheric environments. Details of chemical reactions and responsible enzymes are shown in map00920 for Sulfur metabolism. Here chemical transformations are represented by KEGG modules, including sulfur reduction from elemental sulfur to hydrogen sulfide by sulfur-reducing bacteria and archaea, sulfide oxidation from hydrogen sulfide to elemental sulfur by sulfur-oxidizing phototrophs, sulfur oxidataion from thiosulfate to sulfate by sulfur-oxidizing chemotrophs, dissimilatory sulfate reduction by sulfate-reducing bacteria and archaea, and assimilatory sulfate reduction by both prokaryotes and eukaryotes excluding animals.

Reactions
- Sulfate => Adenylyl sulfate. ATP + Sulfate <=> Diphosphate + Adenylyl sulfate (R00529, EC 2.7.7.4). Catalysed by sulfate adenylyltransferase: sat (DYI95_011640).
- 3'-Phosphoadenylyl sulfate => Sulfite. Thioredoxin + 3'-Phosphoadenylyl sulfate <=> Thioredoxin disulfide + Sulfite + Adenosine 3',5'-bisphosphate (R02021, EC 1.8.4.8). Catalysed by phosphoadenosine phosphosulfate reductase: DYI95_011645.
- Hydrogen sulfide => L-Cysteine. O-Acetyl-L-serine + Hydrogen sulfide <=> L-Cysteine + Acetate (R00897, EC 2.5.1.47). Catalysed by cysteine synthase: cysK (DYI95_004205).

Other genes on the map
- DYI95_003800: DoxX family protein [K16937; EC 1.8.5.2]
- DYI95_007510: DoxX family membrane protein [K16937; EC 1.8.5.2]

Modules complete in this genome
- Cysteine biosynthesis, serine => cysteine (M00021)
